Transport, nucleus in Yarrowia lipolytica CLIB122
Subsystem of blankName (JBiaggi/GECKO), a genome-scale metabolic model of Yarrowia lipolytica CLIB122. It holds 60 reactions.

1. ADP transport
   ADP [cytoplasm] -> ADP [nucleus]

2. ADP transport (reversible)
   ADP [nucleus] -> ADP [cytoplasm]

3. AMP transport
   AMP [nucleus] -> AMP [cytoplasm]

4. AMP transport (reversible)
   AMP [cytoplasm] -> AMP [nucleus]

5. ATP diffusion
   ATP [cytoplasm] -> ATP [nucleus]

6. ATP diffusion (reversible)
   ATP [nucleus] -> ATP [cytoplasm]

7. bicarbonate formation
   carbon dioxide + H2O -> bicarbonate + H+_p+1  (nucleus)

8. bicarbonate formation (reversible)
   bicarbonate [nucleus] + H+_p+1 [nucleus] + 0.834667 prot_standard [cytoplasm] -> carbon dioxide [nucleus] + H2O [nucleus]

9. bicarbonate transport (reversible)
   bicarbonate [nucleus] -> bicarbonate [cytoplasm]

10. bicarbonate transport
   bicarbonate [cytoplasm] -> bicarbonate [nucleus]

11. H+ diffusion (reversible)
   H+_p+1 [nucleus] -> H+_p+1 [cytoplasm]

12. H+ diffusion
   H+_p+1 [cytoplasm] -> H+_p+1 [nucleus]

13. CO2 transport
   carbon dioxide [nucleus] -> carbon dioxide [cytoplasm]

14. CO2 transport (reversible)
   carbon dioxide [cytoplasm] -> carbon dioxide [nucleus]

15. coenzyme A transport
   coenzyme A [cytoplasm] -> coenzyme A [nucleus]

16. coenzyme A transport (reversible)
   coenzyme A [nucleus] -> coenzyme A [cytoplasm]

17. GDP transport
   GDP [cytoplasm] -> GDP [nucleus]

18. GDP transport (reversible)
   GDP [nucleus] -> GDP [cytoplasm]

19. hydrogen peroxide transport
   hydrogen peroxide [cytoplasm] -> hydrogen peroxide [nucleus]

20. hydrogen peroxide transport (reversible)
   hydrogen peroxide [nucleus] -> hydrogen peroxide [cytoplasm]

21. water diffusion
   H2O [cytoplasm] -> H2O [nucleus]

22. water diffusion (reversible)
   H2O [nucleus] -> H2O [cytoplasm]

23. 1D-myo-inositol 1,3,4,5,6-pentakisphosphate diffusion
   myo-inositol 1,3,4,5,6-pentakisphosphate [cytoplasm] -> myo-inositol 1,3,4,5,6-pentakisphosphate [nucleus]

24. 1D-myo-inositol 1,3,4,5,6-pentakisphosphate diffusion (reversible)
   myo-inositol 1,3,4,5,6-pentakisphosphate [nucleus] -> myo-inositol 1,3,4,5,6-pentakisphosphate [cytoplasm]

25. 2-oxoglutarate transport
   2-oxoglutarate [cytoplasm] -> 2-oxoglutarate [nucleus]

26. 2-oxoglutarate transport (reversible)
   2-oxoglutarate [nucleus] -> 2-oxoglutarate [cytoplasm]

27. acetate transport
   acetate [cytoplasm] -> acetate [nucleus]

28. acetate transport (reversible)
   acetate [nucleus] -> acetate [cytoplasm]

29. acetyl-CoA transport
   acetyl-CoA [cytoplasm] -> acetyl-CoA [nucleus]

30. acetyl-CoA transport (reversible)
   acetyl-CoA [nucleus] -> acetyl-CoA [cytoplasm]

31. CDP transport
   CDP [cytoplasm] -> CDP [nucleus]

32. CDP transport (reversible)
   CDP [nucleus] -> CDP [cytoplasm]

33. dADP transport
   dADP [cytoplasm] -> dADP [nucleus]

34. dADP transport (reversible)
   dADP [nucleus] -> dADP [cytoplasm]

35. dCDP transport
   dCDP [cytoplasm] -> dCDP [nucleus]

36. dCDP transport (reversible)
   dCDP [nucleus] -> dCDP [cytoplasm]

37. deamino-NAD+ diffusion
   deamido-NAD(+) [cytoplasm] -> deamido-NAD(+) [nucleus]

38. deamino-NAD+ diffusion (reversible)
   deamido-NAD(+) [nucleus] -> deamido-NAD(+) [cytoplasm]

39. dGDP transport
   dGDP [cytoplasm] -> dGDP [nucleus]

40. dGDP transport (reversible)
   dGDP [nucleus] -> dGDP [cytoplasm]

41. dUDP diffusion
   dUDP [cytoplasm] -> dUDP [nucleus]

42. dUDP diffusion (reversible)
   dUDP [nucleus] -> dUDP [cytoplasm]

43. dUMP transport
   dUMP [cytoplasm] -> dUMP [nucleus]

44. dUMP transport (reversible)
   dUMP [nucleus] -> dUMP [cytoplasm]

45. inositol hexakisphosphate transport
   myo-inositol hexakisphosphate [cytoplasm] -> myo-inositol hexakisphosphate [nucleus]

46. inositol hexakisphosphate transport (reversible)
   myo-inositol hexakisphosphate [nucleus] -> myo-inositol hexakisphosphate [cytoplasm]

47. L-glutamate transport
   L-glutamate [cytoplasm] -> L-glutamate [nucleus]

48. L-glutamate transport (reversible)
   L-glutamate [nucleus] -> L-glutamate [cytoplasm]

49. L-glutamine transport
   L-glutamine [cytoplasm] -> L-glutamine [nucleus]

50. L-glutamine transport (reversible)
   L-glutamine [nucleus] -> L-glutamine [cytoplasm]

51. nicotinamide diffusion
   nicotinamide [cytoplasm] -> nicotinamide [nucleus]

52. nicotinamide diffusion (reversible)
   nicotinamide [nucleus] -> nicotinamide [cytoplasm]

53. NMN transport
   NMN [cytoplasm] -> NMN [nucleus]

54. NMN transport (reversible)
   NMN [nucleus] -> NMN [cytoplasm]

55. UMP transport
   UMP [cytoplasm] -> UMP [nucleus]

56. UMP transport (reversible)
   UMP [nucleus] -> UMP [cytoplasm]

57. 1-phosphatidyl-1D-myo-inositol 4,5-bisphosphate transport, nucleus-cytoplasm
   1-phosphatidyl-1D-myo-inositol 4,5-bisphosphate [nucleus] -> 1-phosphatidyl-1D-myo-inositol 4,5-bisphosphate [cytoplasm]

58. 1-phosphatidyl-1D-myo-inositol 4,5-bisphosphate transport, nucleus-cytoplasm (reversible)
   1-phosphatidyl-1D-myo-inositol 4,5-bisphosphate [cytoplasm] -> 1-phosphatidyl-1D-myo-inositol 4,5-bisphosphate [nucleus]

59. diglyceride transport, nucleus-cytoplasm
   diglyceride [nucleus] -> diglyceride [cytoplasm]

60. diglyceride transport, nucleus-cytoplasm (reversible)
   diglyceride [cytoplasm] -> diglyceride [nucleus]